Model Exported from COBRA Toolbox (emilpaulitz/PCM): MetaCyc:vitamin E biosynthesis (tocotrienols)
Organism: an organism or community that the file does not name
11 reactions and 3 genes.

1. geranylgeranyl-diphosphate:homogentisate geranylgeranyltransferase, EC 2.5.1.116
   Geranylgeranyl_diphosphate + Homogentisate + 0.44695 prot_standard → Diphosphate, Pyrophosphate + 6-Geranylgeranyl-2-methylbenzene-1,4-diol + CO2, carbon dioxide  (chloroplast)
   Rhea 38003, 38004; KEGG R10708; MetaNetX MNXR114027
   Note: Imported from aragem model, gpr from Uniprot

2. delta-tocotrienol lyase (decyclizing) (reversible), EC 5.5.1.24
   6-Geranylgeranyl-2-methylbenzene-1,4-diol + 0.513964 prot_Q94FY7 → delta-Tocotrienol  (chloroplast)
   Genes: At4g32770
   Rhea 38015, 38016; KEGG R10623; MetaNetX MNXR113947

3. S-adenosyl-L-methionine:delta-tocotrienol 5-O-methyltransferase, EC 2.1.1.95
   delta-Tocotrienol + S-Adenosylmethionine + 352546 prot_Q9ZSK1 → H+, proton + beta-Tocotrienol + Adenosylhomocysteine  (chloroplast)
   Genes: At1g64970
   Rhea 38091, 38092; KEGG R10492; MetaNetX MNXR113828

4. S-adenosyl-L-methionine:gamma-tocotrienol 5-O-methyltransferase (reversible), EC 2.1.1.95
   H+, proton + alpha-Tocotrienol + Adenosylhomocysteine + 352546 prot_Q9ZSK1 → gamma-Tocotrienol + S-Adenosylmethionine  (chloroplast)
   Genes: At1g64970
   Rhea 38095, 38096; KEGG R10491; MetaNetX MNXR113827

5. S-adenosyl-L-methionine:gamma-tocotrienol 5-O-methyltransferase, EC 2.1.1.95
   gamma-Tocotrienol + S-Adenosylmethionine + 352546 prot_Q9ZSK1 → H+, proton + alpha-Tocotrienol + Adenosylhomocysteine  (chloroplast)
   Genes: At1g64970
   Rhea 38095, 38096; KEGG R10491; MetaNetX MNXR113827

6. S-adenosyl-L-methionine:delta-tocotrienol 5-O-methyltransferase (reversible), EC 2.1.1.95
   H+, proton + beta-Tocotrienol + Adenosylhomocysteine + 352546 prot_Q9ZSK1 → delta-Tocotrienol + S-Adenosylmethionine  (chloroplast)
   Genes: At1g64970
   Rhea 38091, 38092; KEGG R10492; MetaNetX MNXR113828

7. delta-tocotrienol lyase (decyclizing), EC 5.5.1.24
   delta-Tocotrienol + 0.476459 prot_Q94FY7 → 6-Geranylgeranyl-2-methylbenzene-1,4-diol  (chloroplast)
   Genes: At4g32770
   Rhea 38015, 38016; KEGG R10623; MetaNetX MNXR113947

8. S-adenosyl-L-methionine:6-geranylgeranyl-2-methylbenzene-1,4-diol C3-methyltransferase, EC 2.1.1.295
   6-Geranylgeranyl-2-methylbenzene-1,4-diol + S-Adenosylmethionine + 0.150496 prot_Q9LY74 → H+, proton + 6-Geranylgeranyl-2,3-dimethylbenzene-1,4-diol + Adenosylhomocysteine  (chloroplast)
   Genes: At3g63410
   Rhea 38007, 38008; KEGG R10710; MetaNetX MNXR114029

9. S-adenosyl-L-methionine:6-geranylgeranyl-2-methylbenzene-1,4-diol C3-methyltransferase (reversible), EC 2.1.1.295
   H+, proton + 6-Geranylgeranyl-2,3-dimethylbenzene-1,4-diol + Adenosylhomocysteine + 0.136487 prot_Q9LY74 → 6-Geranylgeranyl-2-methylbenzene-1,4-diol + S-Adenosylmethionine  (chloroplast)
   Genes: At3g63410
   Rhea 38007, 38008; KEGG R10710; MetaNetX MNXR114029

10. gamma-tocotrienol lyase (decyclizing) (reversible), EC 5.5.1.24
   6-Geranylgeranyl-2,3-dimethylbenzene-1,4-diol + 0.432861 prot_Q94FY7 → gamma-Tocotrienol  (chloroplast)
   Genes: At4g32770
   Rhea 38023, 38024; KEGG R10624; MetaNetX MNXR113948

11. gamma-tocotrienol lyase (decyclizing), EC 5.5.1.24
   gamma-Tocotrienol + 0.438621 prot_Q94FY7 → 6-Geranylgeranyl-2,3-dimethylbenzene-1,4-diol  (chloroplast)
   Genes: At4g32770
   Rhea 38023, 38024; KEGG R10624; MetaNetX MNXR113948